Ubiquinone and other terpenoid-quinone biosynthesis in Mobilibacterium timonense
Subsystem of 1871012.0 (lanl/friendlyNets), a genome-scale metabolic model of Mobilibacterium timonense. It holds 11 reactions and 7 genes.
The model file names no subsystems; reactions are grouped by the subsystem or pathway that their identifiers have in BiGG, VMH, KEGG or MetaCyc, so a group may be only a fragment of its pathway.

1. L-Tyrosine:2-oxoglutarate aminotransferase (rxn00527_c0), EC 2.6.1.1, 2.6.1.5, 2.6.1.57
   2-Oxoglutarate + L-Tyrosine ⇌ L-Glutamate + p-hydroxyphenylpyruvate  (cytosol)
   Genes: MBM6990081.1 or MBM6990637.1 or MBM6990716.1 or MBM6990140.1 or MBM6990081.1 or MBM6990637.1 or MBM6991458.1 or MBM6990329.1 or MBM6990461.1 or MBM6990081.1 or MBM6990637.1

2. chorismate pyruvate-lyase (4-hydroxybenzoate-forming) (rxn00966_c0), EC 4.1.3.40
   Chorismate → 4-Hydroxybenzoate + Pyruvate  (cytosol)

3. all-trans-octaprenyl-diphosphate:4-hydroxybenzoate 3-octaprenyltransferase (rxn03893_c0), EC 2.5.1.-, 2.5.1.39
   4-Hydroxybenzoate + Farnesylfarnesylgeraniol → 3-Octaprenyl-4-hydroxybenzoate + PPi + H+  (cytosol)

4. Chorismate hydroxymutase (rxn01258_c0), EC 5.4.4.2, 5.4.99.6
   Chorismate → Isochorismate  (cytosol)

5. 2-succinyl-5-enolpyruvyl-6-hydroxy-3-cyclohexene-1-carboxylate synthase (rxn11702_c0), EC 2.2.1.9
   Isochorismate + 2-Oxoglutarate + H+ → CO2 + 2-Succinyl-5-enolpyruvyl-6-hydroxy-3-cyclohexene-1-carboxylate  (cytosol)

6. 2-succinyl-6-hydroxy-2,4-cyclohexadiene-1-carboxylate synthase (rxn11703_c0), EC 4.2.99.20
   2-Succinyl-5-enolpyruvyl-6-hydroxy-3-cyclohexene-1-carboxylate → SHCHC + Pyruvate  (cytosol)

7. (1R,6R)-6-hydroxy-2-succinylcyclohexa-2,4-diene-1-carboxylate hydrolyase (2-succinylbenzoate-forming) (rxn02832_c0), EC 4.2.1.113
   SHCHC → H2O + Succinylbenzoate  (cytosol)

8. O-Succinylbenzoate:CoA ligase (AMP-forming) (rxn02831_c0), EC 6.2.1.26
   Succinylbenzoate + ATP + CoA → PPi + AMP + H+ + Succinylbenzoyl-CoA  (cytosol)

9. rxn03396 (rxn03396_c0), EC 1.14.13.-
   2-Octaprenyl-6-methoxyphenol + NADPH + O2 → H2O + NADP + H+ + 2-Octaprenyl-6-methoxy-1,4-benzoquinone  (cytosol)

10. rxn03397_c0, EC 2.1.1.201
   2-Octaprenyl-6-methoxy-1,4-benzoquinone + S-Adenosyl-L-methionine → 2-Octaprenyl-3-methyl-6-methoxy-1,4-benzoquinone + S-Adenosyl-homocysteine + H+  (cytosol)

11. 2-Octaprenyl-3-methyl-6-methoxy-1,4-benzoquinone ,NADPH2:oxygen oxidoreductase (rxn04139_c0), EC 1.14.13.-
   NADPH + O2 + H+ + 2-Octaprenyl-3-methyl-6-methoxy-1,4-benzoquinone → 2-Octaprenyl-3-methyl-5-hydroxy-6-methoxy-1,4-benzoquinone + H2O + NADP  (cytosol)